Methylglyoxal Metabolism in an organism or community that the file does not name
Subsystem of ModelinRefCondition_23dmphol_c (bgoli/cbmpy-dev), a genome-scale metabolic model of an organism or community that the file does not name. It holds 3 reactions.
The model file names no subsystems; reactions are grouped by the subsystem or pathway that their identifiers have in BiGG, VMH, KEGG or MetaCyc, so a group may be only a fragment of its pathway.

1. methylglyoxal synthase, EC 4.2.3.3
   Dihydroxyacetone phosphate -> Phosphate + Methylglyoxal  (cytosol)

2. lactoylglutathione lyase, EC 4.4.1.5
   Reduced glutathione + Methylglyoxal <-> (R)-S-Lactoylglutathione  (cytosol)

3. hydroxyacylglutathione hydrolase, EC 3.1.2.6
   H2O + (R)-S-Lactoylglutathione -> H+ + Reduced glutathione + D-Lactate  (cytosol)